One subsystem of 645463.109.PATRIC.KEGGprot.bhi (csbl/cdifficile_diet_interactions), a genome-scale metabolic model of an organism or community that the file does not name: 7 reactions and 4 genes.
The model file names no subsystems; reactions are grouped by the subsystem or pathway that their identifiers have in BiGG, VMH, KEGG or MetaCyc, so a group may be only a fragment of its pathway.
Identifiers like marj:MARI_05380 are KEGG genes, often of other species, which seem to stand in for this genome's matching genes.

- Toluol + NADPH + O2 + H+ → o-Cresol + H2O + NADP in the cytosol. Toluene,NADPH:oxogen oxidoreductase (2-hydroxylating) (EC 1.14.13.7), encoded by marj:MARI_05380.
- NADPH + O2 + H+ + o-Cresol → 3-Methylcatechol + H2O + NADP in the cytosol. o-Cresol,NADPH:oxogen oxidoreductase (2-hydroxylating) (EC 1.14.13.7), encoded by marj:MARI_05380.
- 4-Methylmuconolactone → H+ + 3-Methyl-cis,cis-muconate in the cytosol. 4-Methylmuconolactone lyase (decyclizing) (EC 5.5.1.1, 5.5.1.7), encoded by pdx:Psed_0821.
- 3-Methyl-cis,cis-muconate + H+ ⇌ 3-Methylmuconolactone in the cytosol. muconate cycloisomerase (EC 5.5.1.1), encoded by pdx:Psed_0821.
- 2-Chloro-5-methyl-cis-dienelactone + H2O ⇌ 2-Chloro-5-methylmaleylacetate + H+ in the cytosol. Dienelactone Hydrolase (EC 3.1.1.45), encoded by pla:Plav_2252 or mgy:MGMSRv2__3679.
- 3-Chloro-2-methylmaleylacetate + H+ → 3-Chloro-2-methyldienelactone + H2O in the cytosol. Dienelactone Hydrolase (EC 3.1.1.45), encoded by pla:Plav_2252 or mgy:MGMSRv2__3679.
- p-Hydroxybenzaldehyde + H2O + NAD ⇌ NADH + 2 H+ + 4-Hydroxybenzoate in the cytosol. 4-hydroxybenzaldehyde:NAD+ oxidoreductase (EC 1.2.1.28, 1.2.1.64), no gene assigned.

Genes: marj:MARI_05380, pdx:Psed_0821, pla:Plav_2252, mgy:MGMSRv2__3679

Subsystem: Toluene degradation